C5-Branched dibasic acid metabolism in Acinetobacter baumannii (strain AYE)
Subsystem of Path2Models BMID000000141405, a genome-scale metabolic model of Acinetobacter baumannii (strain AYE). It holds 5 reactions and 10 genes.
The model assigns no subsystems; reactions are grouped by the KEGG pathway of their KEGG reaction, so a group may be only a fragment of its pathway. Arrows are two-way because the pipeline did not curate directions.

1. R03898, EC 4.2.1.35
   H2O + citraconate(2-) ⇌ D-erythro-3-methylmalate(2-)  (intracellular)
   Genes: ABAYE3359 or ABAYE3360
   KEGG R03898

2. (2R,3S)-3-methylmalate:NAD+ oxidoreductase, EC 1.1.1.85, 1.1.1.n5
   NADH(2-) + CO(2) + 2-oxobutanoate ⇌ D-erythro-3-methylmalate(2-) + NAD(+)  (intracellular)
   Genes: ABAYE3357
   KEGG R00994

3. (R)-2-Methylmalate hydro-lyase, EC 4.2.1.35
   H2O + citraconate(2-) ⇌ D-citramalate(2-)  (intracellular)
   Genes: ABAYE3359 or ABAYE3360
   KEGG R03896

4. pyruvate:pyruvate acetaldehydetransferase (decarboxylating), EC 2.2.1.6, 4.1.3.18
   H(+) + 2 pyruvate ⇌ CO(2) + 2-acetyllactate  (intracellular)
   Genes: ABAYE2836 or ABAYE3239 or ABAYE3240 or MetaCyc_GJXF_3128_MONOMER or MetaCyc_GJXF_3129_MONOMER
   KEGG R00006, R00226

5. Itaconate:CoA ligase (ADP-forming), EC 6.2.1.5
   CoA + itaconate(2-) + ATP ⇌ itaconyl-CoA(5-) + ADP + phosphate  (intracellular)
   Genes: ABAYE0783 or ABAYE0784
   KEGG R02404

Genes: ABAYE3359, ABAYE3360, ABAYE3357, ABAYE2836, ABAYE3239, ABAYE3240, MetaCyc_GJXF_3128_MONOMER, MetaCyc_GJXF_3129_MONOMER, ABAYE0783, ABAYE0784